Pyruvate metabolism in Gardnerella vaginalis
Subsystem of 2702.194 (emmamglass/bacterialvaginosis_interactions), a genome-scale metabolic model of Gardnerella vaginalis. It holds 4 reactions and 4 genes.
The model file names no subsystems; reactions are grouped by the subsystem or pathway that their identifiers have in BiGG, VMH, KEGG or MetaCyc, so a group may be only a fragment of its pathway.
Gene identifiers with a prefix, such as gvg:HMPREF0421_20633, appear to be sequence matches in KEGG and can belong to other species.

1. Pyruvate Formate Lyase (rxn34258_c), EC 2.3.1.54
   CoA + Pyruvate ⇌ Acetyl-CoA + Formate  (cytosol)
   Genes: gvg:HMPREF0421_20633

2. Glyoxalase Ii (rxn33079_c), EC 3.1.2.6
   (R)-S-Lactoylglutathione + H2O ⇌ D-Lactate + GSH + H+  (cytosol)
   Genes: hde:HDEF_2129

3. NTP:pyruvate O2-phosphotransferase (rxn01667_c), EC 2.7.1.40
   NTP + Pyruvate ⇌ NDP + Phosphoenolpyruvate + H+  (cytosol)
   Genes: gvg:HMPREF0421_20976

4. Phosphoenolpyruvate Carboxylase (rxn32421_c), EC 4.1.1.31
   H2O + CO2 + Phosphoenolpyruvate ⇌ Phosphate + Oxaloacetate + H+  (cytosol)
   Genes: gvg:HMPREF0421_20155